Purine metabolism in an organism or community that the file does not name
Subsystem of iAB965 (AJBones/PhD-Models), a genome-scale metabolic model of an organism or community that the file does not name. It holds 62 reactions and 48 genes.

1. ATP:AMP phosphotransferase (ADK1), EC 2.7.4.3
   AMP + ATP => 2 ADP  (cytoplasm)
   Genes: gp_Cbei___ZERO____ONE____SEVEN____TWO__

2. ATP pyrophosphate-lyase (cyclizing) (ADNCYC), EC 4.6.1.1
   ATP => cAMP + Diphosphate  (cytoplasm)
   Genes: gp_Cbei___FOUR____FIVE____FOUR____ZERO__

3. ADP-ribose ribophosphohydrolase (ADPRDP), EC 3.6.1.13
   ADP-ribose + H2O => AMP + 2 H+ + alpha-D-Ribose 5-phosphate  (cytoplasm)
   Genes: gp_Cbei___TWO____FIVE____FOUR____SIX__

4. AMP:pyrophosphate phosphoribosyltransferase (ADPT), EC 2.4.2.7, 2.4.2.8
   AMP + Diphosphate <=> Adenine + 5-Phospho-alpha-D-ribose 1-diphosphate  (cytoplasm)
   Genes: gp_Cbei___ONE____FIVE____THREE____NINE__ or gp_Cbei___FOUR____TWO____TWO____EIGHT__

5. Adenine aminohydrolase (ADD), EC 3.5.4.2
   Adenine + H+ + H2O => Hypoxanthine + Ammonium  (cytoplasm)
   Genes: gp_Cbei___ONE____TWO____SEVEN____SEVEN__ or gp_Cbei___ONE____NINE____SEVEN____FIVE__

6. xanthine dehydrogenase (HXAND), EC 1.17.1.4
   H2O + Hypoxanthine + Nicotinamide adenine dinucleotide => H+ + Nicotinamide adenine dinucleotide - reduced + Xanthine  (cytoplasm)
   Genes: gp_Cbei___ONE____NINE____EIGHT____FOUR__

7. Xanthosine:orthophosphate ribosyltransferase (PUNP7), EC 2.4.2.-, 2.4.2.1
   Phosphate + Xanthosine <=> alpha-D-Ribose 1-phosphate + Xanthine  (cytoplasm)
   Genes: gp_Cbei___THREE____ONE____TWO____FIVE__ or gp_Cbei___FOUR____ONE____FOUR____TWO__

8. Adenosine:orthophosphate ribosyltransferase (PUNP1), EC 2.4.2.1
   Adenosine + Phosphate <=> Adenine + alpha-D-Ribose 1-phosphate  (cytoplasm)
   Genes: gp_Cbei___THREE____ONE____TWO____FIVE__ or gp_Cbei___FOUR____ONE____FOUR____TWO__

9. Deoxyadenosine:orthophosphate ribosyltransferase (PUNP2), EC 2.4.2.1
   Deoxyadenosine + Phosphate <=> 2-Deoxy-D-ribose 1-phosphate + Adenine  (cytoplasm)
   Genes: gp_Cbei___THREE____ONE____TWO____FIVE__ or gp_Cbei___FOUR____ONE____FOUR____TWO__

10. Deoxyguanosine:orthophosphate ribosyltransferase (PUNP4), EC 2.4.2.1, 2.4.2.4
   Deoxyguanosine + Phosphate <=> 2-Deoxy-D-ribose 1-phosphate + Guanine  (cytoplasm)
   Genes: gp_Cbei___THREE____ONE____TWO____FIVE__ or gp_Cbei___FOUR____ONE____FOUR____THREE__

11. Deoxyinosine:orthophosphate ribosyltransferase (PUNP6), EC 2.4.2.1, 2.4.2.4
   Deoxyinosine + Phosphate <=> 2-Deoxy-D-ribose 1-phosphate + Hypoxanthine  (cytoplasm)
   Genes: gp_Cbei___THREE____ONE____TWO____FIVE__ or gp_Cbei___FOUR____ONE____FOUR____FOUR__

12. IMP:pyrophosphate phosphoribosyltransferase (HXPRT), EC 2.4.2.8
   Hypoxanthine + 5-Phospho-alpha-D-ribose 1-diphosphate => IMP + Diphosphate  (cytoplasm)
   Genes: gp_Cbei___ZERO____ZERO____NINE____NINE__ or gp_Cbei___FOUR____TWO____TWO____EIGHT__

13. IMP 1,2-hydrolase (decyclizing) (IMPC), EC 2.1.2.3, 3.5.4.10
   H2O + IMP <=> 5-Formamido-1-(5-phospho-D-ribosyl)imidazole-4-carboxamide  (cytoplasm)
   Genes: gp_Cbei___ONE____ZERO____FIVE____NINE__

14. IMP:NAD+ oxidoreductase (IMPD), EC 1.1.1.205
   H2O + IMP + Nicotinamide adenine dinucleotide => H+ + Nicotinamide adenine dinucleotide - reduced + Xanthosine 5-phosphate  (cytoplasm)
   Genes: gp_Cbei___ZERO____FOUR____EIGHT____ZERO__ or gp_Cbei___TWO____ONE____ONE____FOUR__ or gp_Cbei___ZERO____THREE____THREE____ONE__

15. Xanthosine-5'-phosphate:ammonia ligase (AMP-forming) (GMPS), EC 6.3.5.2
   ATP + Ammonium + Xanthosine 5-phosphate => AMP + GMP + 2 H+ + Diphosphate  (cytoplasm)
   Genes: gp_Cbei___ZERO____THREE____THREE____TWO__

16. ATP:(d)GMP phosphotransferase (GK1), EC 2.7.4.8
   ATP + GMP <=> ADP + GDP  (cytoplasm)
   Genes: gp_Cbei___ONE____ONE____FOUR____ONE__

17. GMP:pyrophosphate phosphoribosyltransferase (GUAPRT), EC 2.4.2.22, 2.4.2.7, 2.4.2.8
   GMP + Diphosphate <=> Guanine + 5-Phospho-alpha-D-ribose 1-diphosphate  (cytoplasm)
   Genes: gp_Cbei___ZERO____ZERO____NINE____NINE__ or gp_Cbei___FOUR____TWO____TWO____EIGHT__

18. Guanine aminohydrolase (GUAD), EC 3.5.4.3
   Guanine + H+ + H2O => Ammonium + Xanthine  (cytoplasm)
   Genes: gp_Cbei___ONE____NINE____SEVEN____TWO__

19. xanthine dehydrogenase (XAND), EC 1.17.1.4
   H2O + Nicotinamide adenine dinucleotide + Xanthine => H+ + Nicotinamide adenine dinucleotide - reduced + Urate  (cytoplasm)
   Genes: gp_Cbei___ONE____NINE____EIGHT____FOUR__

20. XMP:pyrophosphate phosphoribosyltransferase (XPPT), EC 2.4.2.22, 2.4.2.8
   Diphosphate + Xanthosine 5-phosphate <=> 5-Phospho-alpha-D-ribose 1-diphosphate + Xanthine  (cytoplasm)
   Genes: gp_Cbei___ZERO____ZERO____NINE____NINE__ or gp_Cbei___FOUR____TWO____TWO____EIGHT__

21. 1-(5'-Phosphoribosyl)-5-amino-4-imidazolecarboxamide:pyrophosphate (PRAICPPRT)
   5-Amino-1-(5-Phospho-D-ribosyl)imidazole-4-carboxamide + Diphosphate <=> 5-Amino-4-imidazolecarboxyamide + 5-Phospho-alpha-D-ribose 1-diphosphate  (cytoplasm)
   Genes: gp_Cbei___ONE____FIVE____THREE____NINE__

22. guanosine:orthophosphate ribosyltransferase (PUNP3), EC 2.4.2.1, 2.4.2.15
   Guanosine + Phosphate <=> Guanine + alpha-D-Ribose 1-phosphate  (cytoplasm)
   Genes: gp_Cbei___THREE____ONE____TWO____FIVE__ or gp_Cbei___FOUR____ONE____FOUR____TWO__

23. inosine:orthophosphate ribosyltransferase (PUNP5), EC 2.4.2.1, 2.4.2.15
   Inosine + Phosphate <=> Hypoxanthine + alpha-D-Ribose 1-phosphate  (cytoplasm)
   Genes: gp_Cbei___THREE____ONE____TWO____FIVE__ or gp_Cbei___FOUR____ONE____FOUR____TWO__

24. Guanosine 5'-monophosphate phosphohydrolase (NTD9), EC 3.1.3.5
   GMP + H2O => Guanosine + Phosphate  (cytoplasm)
   Genes: gp_Cbei___ONE____ZERO____ZERO____SEVEN__ or gp_Cbei___ZERO____SIX____THREE____EIGHT__

25. Xanthosine-5'-phosphate:L-glutamine amido-ligase (AMP-forming) (GMPS2), EC 6.3.5.2
   ATP + L-Glutamine + H2O + Xanthosine 5-phosphate => AMP + L-Glutamate + GMP + 2 H+ + Diphosphate  (cytoplasm)
   Genes: gp_Cbei___ZERO____THREE____THREE____TWO__

26. Xanthosine 5'-phosphate phosphohydrolase (NTD10), EC 3.1.3.5
   H2O + Xanthosine 5-phosphate => Phosphate + Xanthosine  (cytoplasm)
   Genes: gp_Cbei___ONE____ZERO____ZERO____SEVEN__ or gp_Cbei___ZERO____SIX____THREE____FIVE__

27. Inosine 5'-monophosphate phosphohydrolase (NTD11), EC 3.1.3.5, 3.1.3.99
   H2O + IMP => Inosine + Phosphate  (cytoplasm)
   Genes: gp_Cbei___ONE____ZERO____ZERO____SEVEN__ or gp_Cbei___ZERO____SIX____THREE____SIX__

28. N/A (AICL)
   5-Amino-4-imidazole carboxylate + H+ => 5-Aminoimidazole + CO2  (cytoplasm)
   Genes: gp_Cbei___FOUR____FOUR____ZERO____EIGHT__

29. 1-(5-Phospho-D-ribosyl)-5-amino-4-imidazolecarboxylate carboxy-lyase (AIRC)
   5-amino-1-(5-phospho-D-ribosyl)imidazole-4-carboxylate + H+ <=> 5-amino-1-(5-phospho-D-ribosyl)imidazole + CO2  (cytoplasm)
   Genes: gp_Cbei___ONE____ZERO____FIVE____FOUR__

30. allantoinase (ALLTN), EC 3.5.2.5
   (S)(+)-Allantoin + H2O <=> Allantoate + H+  (cytoplasm)
   Genes: gp_Cbei___ONE____NINE____SEVEN____ZERO__

31. ATP:AMP phosphotransferase (DADK), EC 2.7.4.11, 2.7.4.13, 2.7.4.3
   ATP + dAMP <=> ADP + dADP  (cytoplasm)
   Genes: gp_Cbei___ZERO____ONE____SEVEN____TWO__

32. ATP:nucleoside-diphosphate phosphatransferase (NDPK8), EC 2.7.4.6
   ATP + dADP <=> ADP + dATP  (cytoplasm)
   Genes: gp_Cbei___FOUR____TWO____THREE____TWO__

33. dATP:pyruvate O2-phosphotransferase (PYK2), EC 2.7.1.40
   dADP + H+ + Phosphoenolpyruvate => dATP + Pyruvate  (cytoplasm)
   Genes: gp_Cbei___ONE____FOUR____ONE____TWO__ or gp_Cbei___FOUR____EIGHT____FIVE____ONE__

34. ATP:(d)GMP phosphotransferase (DGK1), EC 2.7.4.12, 2.7.4.13, 2.7.4.8
   ATP + dGMP <=> ADP + dGDP  (cytoplasm)
   Genes: gp_Cbei___ONE____ONE____FOUR____ONE__

35. ATP:nucleoside-diphosphate phosphatransferase (NDPK5), EC 2.7.4.6
   ATP + dGDP <=> ADP + dGTP  (cytoplasm)
   Genes: gp_Cbei___FOUR____TWO____THREE____TWO__

36. dGTP triphosphohydrolase (NTPTP1), EC 3.1.5.1
   dGTP + H2O => Deoxyguanosine + Inorganic triphosphate  (cytoplasm)
   Genes: gp_Cbei___ZERO____EIGHT____FIVE____ONE__

37. 2'-Deoxyguanosine 5'-monophosphate phosphohydrolase (NTD8), EC 3.1.3.5, 3.1.3.89
   dGMP + H2O <=> Deoxyguanosine + Phosphate  (cytoplasm)
   Genes: gp_Cbei___ONE____ZERO____ZERO____SEVEN__ or gp_Cbei___ZERO____SIX____FOUR____ZERO__

38. adenylate kinase (Inorganic triphosphate) (ADK2), EC 2.7.4.3
   AMP + Inorganic triphosphate <=> ADP + Diphosphate  (cytoplasm)
   Genes: gp_Cbei___ZERO____ONE____SEVEN____TWO__

39. dATP:pyruvate O2-phosphotransferase (PYK3), EC 2.7.1.40
   dGDP + H+ + Phosphoenolpyruvate => dGTP + Pyruvate  (cytoplasm)
   Genes: gp_Cbei___ONE____FOUR____ONE____TWO__ or gp_Cbei___FOUR____EIGHT____FIVE____ONE__

40. ATP:GTP 3'-pyrophosphotransferase (GTPDPK), EC 2.7.6.5
   ATP + GTP => AMP + Guanosine 3-diphosphate 5-triphosphate + H+  (cytoplasm)
   Genes: gp_Cbei___ONE____FIVE____FOUR____ZERO__ or gp_Cbei___FOUR____SIX____ZERO____TWO__

41. guanosine-5'-triphosphate,3'-diphosphate diphosphatase (GTPDPDP), EC 3.6.1.11, 3.6.1.40
   Guanosine 3-diphosphate 5-triphosphate + H2O => H+ + Phosphate + Guanosine 3,5-bis(diphosphate)  (cytoplasm)
   Genes: gp_Cbei___TWO____FOUR____ONE____EIGHT__

42. guanosine-3',5'-bis(diphosphate) 3'-diphosphohydrolase (PPGPPDP), EC 3.1.7.2
   H2O + Guanosine 3,5-bis(diphosphate) => GDP + Diphosphate  (cytoplasm)
   Genes: gp_Cbei___ONE____FIVE____FOUR____ZERO__

43. GTP pyrophosphate-lyase (cyclizing) (GUACYC), EC 4.6.1.1, 4.6.1.2
   GTP => 3,5-Cyclic GMP + Diphosphate  (cytoplasm)
   Genes: gp_Cbei___FOUR____FIVE____FOUR____ZERO__

44. ATP:nucleoside-diphosphate phosphatransferase (NDPK1), EC 2.7.4.6
   ATP + GDP <=> ADP + GTP  (cytoplasm)
   Genes: gp_Cbei___FOUR____TWO____THREE____TWO__

45. ATP:nucleoside-diphosphate phosphatransferase (NDPK10), EC 2.7.4.6
   ATP + dIDP <=> ADP + dITP  (cytoplasm)
   Genes: gp_Cbei___FOUR____TWO____THREE____TWO__

46. ATP:nucleoside-diphosphate phosphatransferase (NDPK9), EC 2.7.4.6
   ATP + IDP <=> ADP + ITP  (cytoplasm)
   Genes: gp_Cbei___FOUR____TWO____THREE____TWO__

47. 2'-Deoxyadenosine 5'-monophosphate phosphohydrolase (NTD6), EC 3.1.3.5, 3.1.3.89
   dAMP + H2O <=> Deoxyadenosine + Phosphate  (cytoplasm)
   Genes: gp_Cbei___ONE____ZERO____ZERO____SEVEN__ or gp_Cbei___ZERO____SIX____THREE____NINE__

48. Adenosine 5'-monophosphate phosphohydrolase (NTD7), EC 3.1.3.5
   AMP + H2O => Adenosine + Phosphate  (cytoplasm)
   Genes: gp_Cbei___ONE____ZERO____ZERO____SEVEN__ or gp_Cbei___ZERO____SIX____THREE____SEVEN__

49. adenosine deaminase (ADA), EC 3.5.4.4
   Adenosine + H+ + H2O => Inosine + Ammonium  (cytoplasm)
   Genes: gp_Cbei___ZERO____FIVE____ONE____THREE__

50. GTP phosphohydrolase (NTP3), EC 3.6.1.15, 3.6.1.5, 3.6.5.1
   GTP + H2O => GDP + H+ + Phosphate  (cytoplasm)
   Genes: gp_Cbei___ONE____ONE____FIVE____TWO__

51. GTP:pyruvate O2-phosphotransferase (POPT)
   GDP + H+ + Phosphoenolpyruvate => GTP + Pyruvate  (cytoplasm)
   Genes: gp_Cbei___ONE____FOUR____ONE____TWO__ or gp_Cbei___FOUR____EIGHT____FIVE____ONE__

52. 5-Phospho-D-ribosylamine:glycine ligase (ADP-forming) (PRAGS)
   ATP + Glycine + 5-Phospho-beta-D-ribosylamine => ADP + N1-(5-Phospho-D-ribosyl)glycinamide + H+ + Phosphate  (cytoplasm)
   Genes: gp_Cbei___ONE____ZERO____SIX____ZERO__

53. 1-(5-Phosphoribosyl)-5-amino-4-carboxyimidazole:L-aspartate ligase (PRASCS)
   5-amino-1-(5-phospho-D-ribosyl)imidazole-4-carboxylate + L-Aspartate + ATP <=> (S)-2-[5-Amino-1-(5-phospho-D-ribosyl)imidazole-4-carboxamido]succinate + ADP + H+ + Phosphate  (cytoplasm)
   Genes: gp_Cbei___ONE____ZERO____FIVE____FIVE__

54. 1-(5'-Phosphoribosyl)-5-amino-4-(N-succinocarboxamide)-imidazole (ADSL2)
   (S)-2-[5-Amino-1-(5-phospho-D-ribosyl)imidazole-4-carboxamido]succinate => 5-Amino-1-(5-Phospho-D-ribosyl)imidazole-4-carboxamide + Fumarate  (cytoplasm)
   Genes: gp_Cbei___ONE____TWO____TWO____ONE__

55. 5'-Phosphoribosylformylglycinamide:L-glutamine amido-ligase (PRFGS), EC 6.3.5.3
   ATP + N2-Formyl-N1-(5-phospho-D-ribosyl)glycinamide + L-Glutamine + H2O => ADP + 2-(Formamido)-N1-(5-phospho-D-ribosyl)acetamidine + L-Glutamate + H+ + Phosphate  (cytoplasm)
   Genes: gp_Cbei___ONE____ZERO____FIVE____THREE__

56. 2-(Formamido)-N1-(5-phosphoribosyl)acetamidine cyclo-ligase (PRAIS), EC 6.3.3.1
   ATP + 2-(Formamido)-N1-(5-phospho-D-ribosyl)acetamidine => ADP + 5-amino-1-(5-phospho-D-ribosyl)imidazole + 2 H+ + Phosphate  (cytoplasm)
   Genes: gp_Cbei___ONE____ZERO____FIVE____SEVEN__

57. 2'-Deoxyadenosine 5'-diphosphate:oxidized-thioredoxin (RNDR1), EC 1.17.4.1
   ADP + Reduced thioredoxin => dADP + H2O + Oxidized thioredoxin  (cytoplasm)
   Genes: gp_Cbei___ZERO____ONE____NINE____FOUR__ or gp_Cbei___ZERO____ONE____NINE____FIVE__

58. 2'-Deoxyguanosine 5'-diphosphate:oxidized-thioredoxin (RNDR2), EC 1.17.4.1
   GDP + Reduced thioredoxin => dGDP + H2O + Oxidized thioredoxin  (cytoplasm)
   Genes: gp_Cbei___ZERO____ONE____NINE____FOUR__ or gp_Cbei___ZERO____ONE____NINE____SIX__

59. ribonucleoside-triphosphate reductase (RNTR1), EC 1.17.4.2
   ATP + Reduced thioredoxin => dATP + H2O + Oxidized thioredoxin  (cytoplasm)
   Genes: gp_Cbei___ZERO____ZERO____SIX____EIGHT__

60. anaerobic ribonucleoside-triphosphate reductase (RNTR1c)
   ATP + Reduced flavodoxin => dATP + Oxidized flavodoxin + H2O  (cytoplasm)
   Genes: gp_Cbei___ZERO____ZERO____SIX____EIGHT__

61. ribonucleoside-triphosphate reductase (RNTR2), EC 1.17.4.2
   GTP + Reduced thioredoxin => dGTP + H2O + Oxidized thioredoxin  (cytoplasm)
   Genes: gp_Cbei___ZERO____ZERO____SIX____EIGHT__

62. anaerobic ribonucleoside-triphosphate reductase (RNTR2c)
   Reduced flavodoxin + GTP => dGTP + Oxidized flavodoxin + H2O  (cytoplasm)
   Genes: gp_Cbei___ZERO____ZERO____SIX____EIGHT__

Genes: gp_Cbei___ZERO____FIVE____ONE____THREE__, gp_Cbei___ONE____TWO____SEVEN____SEVEN__, gp_Cbei___ONE____NINE____SEVEN____FIVE__, gp_Cbei___ZERO____ONE____SEVEN____TWO__, gp_Cbei___FOUR____FIVE____FOUR____ZERO__, gp_Cbei___TWO____FIVE____FOUR____SIX__, gp_Cbei___ONE____FIVE____THREE____NINE__, gp_Cbei___FOUR____TWO____TWO____EIGHT__, gp_Cbei___ONE____TWO____TWO____ONE__, gp_Cbei___FOUR____FOUR____ZERO____EIGHT__, gp_Cbei___ONE____ZERO____FIVE____FOUR__, gp_Cbei___ONE____NINE____SEVEN____ZERO__, gp_Cbei___ONE____ONE____FOUR____ONE__, gp_Cbei___ZERO____THREE____THREE____TWO__, gp_Cbei___TWO____FOUR____ONE____EIGHT__, gp_Cbei___ONE____FIVE____FOUR____ZERO__, gp_Cbei___FOUR____SIX____ZERO____TWO__, gp_Cbei___ONE____NINE____SEVEN____TWO__, gp_Cbei___ZERO____ZERO____NINE____NINE__, gp_Cbei___ONE____NINE____EIGHT____FOUR__, gp_Cbei___ONE____ZERO____FIVE____NINE__, gp_Cbei___ZERO____FOUR____EIGHT____ZERO__, gp_Cbei___TWO____ONE____ONE____FOUR__, gp_Cbei___ZERO____THREE____THREE____ONE__, gp_Cbei___FOUR____TWO____THREE____TWO__, gp_Cbei___ONE____ZERO____ZERO____SEVEN__, gp_Cbei___ZERO____SIX____THREE____FIVE__, gp_Cbei___ZERO____SIX____THREE____SIX__, gp_Cbei___ZERO____SIX____THREE____NINE__, gp_Cbei___ZERO____SIX____THREE____SEVEN__, gp_Cbei___ZERO____SIX____FOUR____ZERO__, gp_Cbei___ZERO____SIX____THREE____EIGHT__, gp_Cbei___ONE____ONE____FIVE____TWO__, gp_Cbei___ZERO____EIGHT____FIVE____ONE__, gp_Cbei___ONE____FOUR____ONE____TWO__, gp_Cbei___FOUR____EIGHT____FIVE____ONE__, gp_Cbei___ONE____ZERO____SIX____ZERO__, gp_Cbei___ONE____ZERO____FIVE____SEVEN__, gp_Cbei___ONE____ZERO____FIVE____FIVE__, gp_Cbei___ONE____ZERO____FIVE____THREE__, gp_Cbei___THREE____ONE____TWO____FIVE__, gp_Cbei___FOUR____ONE____FOUR____TWO__, gp_Cbei___FOUR____ONE____FOUR____THREE__, gp_Cbei___FOUR____ONE____FOUR____FOUR__, gp_Cbei___ZERO____ONE____NINE____FOUR__, gp_Cbei___ZERO____ONE____NINE____FIVE__, gp_Cbei___ZERO____ONE____NINE____SIX__, gp_Cbei___ZERO____ZERO____SIX____EIGHT__